SRR9206317.asm1 (Gibbons-Lab/2021_microbiome_course_data): Pentose and glucuronate interconversions
Organism: an organism or community that the file does not name
4 reactions and 2 genes.
The model file names no subsystems; reactions are grouped by the subsystem or pathway that their identifiers have in BiGG, VMH, KEGG or MetaCyc, so a group may be only a fragment of its pathway.

1. Alpha-N-arabinofuranosidase
   Alpha-L-Arabinan (3 subunits) + 2 H2O => 3 L-Arabinose  (extracellular space)
   Genes: k141_31_21
   MetaNetX MNXR95166

2. D-arabinitol transport in via proton symporter
   D-Arabitol [extracellular space] + H+ [extracellular space] => D-Arabitol [cytosol] + H+ [cytosol]
   Genes: k141_59_204
   MetaNetX MNXR95189

3. D-arabitol dehydrogenase, EC 1.1.1.11
   D-Arabitol + NAD+ <=> H+ + NADH + D-Xylulose  (cytosol)
   Rhea 17921, 17922; KEGG R05604; MetaNetX MNXR95188

4. D-ribulokinase (D-ribulose), EC 2.7.1.16, 2.7.1.47
   ATP + D-Ribulose => ADP + H+ + D-Ribulose 5-phosphate  (cytosol)
   Rhea 17601, 17602; KEGG R01526; MetaNetX MNXR103432